Bile acid metabolism in Streptococcus agalactiae FSL S3 014
Subsystem of AGORA2 Streptococcus agalactiae FSL S3 014, a genome-scale metabolic model of Streptococcus agalactiae FSL S3 014, version 2.01. It holds 3 reactions and 6 genes.

- Glycodeoxycholic Acid + Water → deoxycholic acid + Glycine + proton in the extracellular space. Glycodeoxycholate hydrolysis by bile salt hydrolase (EC 3.5.1.24), encoded by QOR44_RS00735 [WP_001231504.1] or WP_000842266.1 or SAG0039_RS118555 or WP_001001960.1 or WP_001254339.1.
- 3alpha,7alpha,12alpha,24-Tetrahydroxy-5beta-cholestanoyl-CoA + Nicotinamide adenine dinucleotide ⇌ 3alpha,7alpha,12alpha-trihydroxy-24-oxo-5beta-cholestan-26-oyl-CoA(4-) + proton + Nicotinamide adenine dinucleotide - reduced in the cytosol. rxn03289, encoded by SAG0039_RS115205.
- Water + Taurodeoxycholic acid → deoxycholic acid + Taurine in the extracellular space. Taurodeoxycholate hydrolysis by bile salt hydrolase (EC 3.5.1.24), encoded by WP_000842266.1 or WP_001001960.1 or SAG0039_RS118555 or WP_001254339.1 or QOR44_RS00735 [WP_001231504.1].